Fatty acid oxidation in Mus musculus (part 2 of 5)
Subsystem of Mus musculus (SchroederLabWSU/ecMMU1868-TPS), a genome-scale metabolic model of Mus musculus. It holds 957 reactions and 84 genes.

198. Carnitine O-palmitoyltransferase
   L-Carnitine + (2E)-Octadecenoyl Coenzyme A <-> CoA + Elaidic carnitine  (cytoplasm)
   Genes: Cpt1b or Cpt1c or Cpt1a
   MetaNetX MNXR97913

199. Transport into the mitochondria (carnitine)
   Elaidic carnitine [cytoplasm] <-> Elaidic carnitine [mitochondrion]
   Genes: Slc25a20
   MetaNetX MNXR97914

200. Carnitine O-Palmitoyltransferase
   9E-Octadecenoic Acid + L-Carnitine <-> CoA + Elaidic carnitine  (cytoplasm)
   Genes: Cpt1a or Cpt1c or Cpt1b

201. Carnitine fatty-acyl transferase
   L-Carnitine + Heptadecanoyl Coenzyme A <-> CoA + Heptadecanoylcarnitine  (cytoplasm)
   Genes: Cpt1b or Cpt1a or Cpt1c
   MetaNetX MNXR100686

202. Heptadecanoate transport into the mitochondria
   Heptadecanoylcarnitine [cytoplasm] <-> Heptadecanoylcarnitine [mitochondrion]
   Genes: Slc25a20
   MetaNetX MNXR100687

203. Carnitine O-palmitoyltransferase
   L-Carnitine + (6Z,9Z)-Octadecadienoyl Coenzyme A <-> CoA + 6Z,9Z-Octadecadienoylcarnitine  (cytoplasm)
   Genes: Cpt1b or Cpt1c or Cpt1a
   MetaNetX MNXR101101

204. Transport into the mitochondria (carnitine)
   6Z,9Z-Octadecadienoylcarnitine [cytoplasm] <-> 6Z,9Z-Octadecadienoylcarnitine [mitochondrion]
   Genes: Slc25a20
   MetaNetX MNXR101102

205. Carnitine O-palmitoyltransferase
   L-Carnitine + Linoleic Coenzyme A <-> CoA + Linoleyl Carnitine  (cytoplasm)
   Genes: Cpt1b or Cpt1c or Cpt1a
   MetaNetX MNXR101105

206. Transport into the mitochondria (carnitine)
   Linoleyl Carnitine [cytoplasm] <-> Linoleyl Carnitine [mitochondrion]
   Genes: Slc25a20
   MetaNetX MNXR101106

207. Carnitine O-palmitoyltransferase
   L-Carnitine + Alpha-Linolenoyl Coenzyme A <-> CoA + Alpha-Linolenyl Carnitine  (cytoplasm)
   Genes: Cpt1b or Cpt1c or Cpt1a
   MetaNetX MNXR101108

208. Transport into the mitochondria (carnitine)
   Alpha-Linolenyl Carnitine [cytoplasm] <-> Alpha-Linolenyl Carnitine [mitochondrion]
   Genes: Slc25a20
   MetaNetX MNXR101109

209. Carnitine O-palmitoyltransferase
   L-Carnitine + Gamma-Linolenoyl Coenzyme A <-> CoA + Gamma-Linolenoylcarnitine  (cytoplasm)
   Genes: Cpt1b or Cpt1c or Cpt1a
   MetaNetX MNXR101112

210. Transport into the mitochondria (carnitine)
   Gamma-Linolenoylcarnitine [cytoplasm] <-> Gamma-Linolenoylcarnitine [mitochondrion]
   Genes: Slc25a20
   MetaNetX MNXR101113

211. Carnitine fatty-acyl transferase
   L-Carnitine + Pentadecanoyl Coenzyme A <-> CoA + Pentadecanoylcarnitine  (cytoplasm)
   Genes: Cpt1b or Cpt1a or Cpt1c
   MetaNetX MNXR103323

212. Pentadecanoate transport into the mitochondria
   Pentadecanoylcarnitine [cytoplasm] <-> Pentadecanoylcarnitine [mitochondrion]
   Genes: Slc25a20
   MetaNetX MNXR103324

213. Carnitine fatty-acyl transferase
   R Total 3 Coenzyme A + L-Carnitine <-> R Total 3 Carnitine + CoA  (cytoplasm)
   Genes: Cpt1b or Cpt1a or Cpt1c
   MetaNetX MNXR138812

214. R group transport into the mitochondria
   R Total 3 Carnitine [cytoplasm] <-> R Total 3 Carnitine [mitochondrion]
   Genes: Slc25a20
   MetaNetX MNXR138813

215. Carnitine O-palmitoyltransferase
   L-Carnitine + Stearidonoyl Coenzyme A <-> CoA + 6Z,9Z,12Z,15Z-Octadecatetraenoylcarnitine  (cytoplasm)
   Genes: Cpt1b or Cpt1c or Cpt1a
   MetaNetX MNXR104602

216. Transport into the mitochondria (carnitine)
   6Z,9Z,12Z,15Z-Octadecatetraenoylcarnitine [cytoplasm] <-> 6Z,9Z,12Z,15Z-Octadecatetraenoylcarnitine [mitochondrion]
   Genes: Slc25a20
   MetaNetX MNXR104603

217. Carnitine O-palmitoyltransferase
   L-Carnitine + (9Z,12Z,15Z,18Z,21Z)-Tetracosapentaenoyl Coenzyme A <-> CoA + 9Z,12Z,15Z,18Z,21Z-Tetracosapentaenoylcarnitine  (cytoplasm)
   Genes: Cpt1b or Cpt1c or Cpt1a
   MetaNetX MNXR104785

218. Transport into the mitochondria (carnitine)
   9Z,12Z,15Z,18Z,21Z-Tetracosapentaenoylcarnitine [cytoplasm] <-> 9Z,12Z,15Z,18Z,21Z-Tetracosapentaenoylcarnitine [mitochondrion]
   Genes: Slc25a20
   MetaNetX MNXR104786

219. Carnitine O-palmitoyltransferase
   L-Carnitine + Tetracosa-6,9,12,15,18-All-Cis-Pentaenoyl Coenzyme A <-> CoA + 6Z,9Z,12Z,15Z,18Z-Tetracosapentaenoylcarnitine  (cytoplasm)
   Genes: Cpt1b or Cpt1c or Cpt1a
   MetaNetX MNXR104789

220. Transport into the mitochondria (carnitine)
   6Z,9Z,12Z,15Z,18Z-Tetracosapentaenoylcarnitine [cytoplasm] <-> 6Z,9Z,12Z,15Z,18Z-Tetracosapentaenoylcarnitine [mitochondrion]
   Genes: Slc25a20
   MetaNetX MNXR104790

221. Carnitine O-palmitoyltransferase
   L-Carnitine + (9Z,12Z,15Z,18Z)-Tetracosatetraenoyl Coenzyme A <-> CoA + 9Z,12Z,15Z,18Z-Tetracosatetraenoylcarnitine  (cytoplasm)
   Genes: Cpt1b or Cpt1c or Cpt1a
   MetaNetX MNXR104793

222. Transport into the mitochondria (carnitine)
   9Z,12Z,15Z,18Z-Tetracosatetraenoylcarnitine [cytoplasm] <-> 9Z,12Z,15Z,18Z-Tetracosatetraenoylcarnitine [mitochondrion]
   Genes: Slc25a20
   MetaNetX MNXR104794

223. Carnitine O-palmitoyltransferase
   L-Carnitine + Eicosa-5,8,11,14,17-All-Cis-Pentaenoyl Coenzyme A <-> CoA + 5Z,8Z,11Z,14Z,17Z-Eicosapentaenoylcarnitine  (cytoplasm)
   Genes: Cpt1b or Cpt1c or Cpt1a
   MetaNetX MNXR104903

224. Transport into the mitochondria (carnitine)
   5Z,8Z,11Z,14Z,17Z-Eicosapentaenoylcarnitine [cytoplasm] <-> 5Z,8Z,11Z,14Z,17Z-Eicosapentaenoylcarnitine [mitochondrion]
   Genes: Slc25a20
   MetaNetX MNXR104904

225. Palmitoyl Coenzyme A:L-Carnitine O-Palmitoyltransferase
   L-Carnitine + H+ + Malonyl Coenzyme A <-> Malonyl-Carnitin + CoA  (cytoplasm)
   Genes: Cpt1a and Cpt2

226. Production of Decanoylcarnitine
   L-Carnitine + Decanoyl Coenzyme A (N-C10:0 Coenzyme A) <-> Decanoyl Carnitine + CoA  (cytoplasm)
   Genes: Cpt1a or Cpt1b or Cpt1c

227. Transport of Decanoyl Carnitine into Extra Cellular Space
   Decanoyl Carnitine [cytoplasm] -> Decanoyl Carnitine [extracellular]

228. Production of Decenoylcarnitine
   Decenoyl Coenzyme A + L-Carnitine <-> Decenoyl Carnitine + CoA  (cytoplasm)
   Genes: Cpt1a or Cpt1b or Cpt1c

229. Transport of Decenoyl Carnitine into Extra Cellular Space
   Decenoyl Carnitine [cytoplasm] -> Decenoyl Carnitine [extracellular]

230. Production of Decadienoylcarnitine
   L-Carnitine + Decadienoyl Coenzyme A <-> CoA + Decadienoyl Carnitine  (cytoplasm)
   Genes: Cpt1a or Cpt1b or Cpt1c

231. Transport of Decadienoyl Carnitine into the Extra Cellular Space
   Decadienoyl Carnitine [cytoplasm] -> Decadienoyl Carnitine [extracellular]

232. Production of sebacoylcarnitine
   L-Carnitine + Sebacoyl Coenzyme A <-> Sebacoyl Carnitine + CoA  (cytoplasm)
   Genes: Cpt1a or Cpt1b or Cpt1c
   MetaNetX MNXR96375

233. Transport of sebacoyl carnitine into cytosol
   Sebacoyl Carnitine [peroxisome] <-> Sebacoyl Carnitine [cytoplasm]
   Genes: Slc25a20
   MetaNetX MNXR96374

234. Transport of sebacoyl carnitine into extra cellular space
   Sebacoyl Carnitine [cytoplasm] -> Sebacoyl Carnitine [extracellular]
   MetaNetX MNXR96374

235. Production of 3-OHdecanoylcarnitinec
   (S)-3-Hydroxydecanoyl Coenzyme A + L-Carnitine <-> 3-Hydroxydecanoylcarnitine + CoA  (cytoplasm)
   Genes: Cpt1a or Cpt1b or Cpt1c
   MetaNetX MNXR96376

236. Transport of 3-hydroxydecanoyl carnitine into extra cellular space
   3-Hydroxydecanoylcarnitine [cytoplasm] -> 3-Hydroxydecanoylcarnitine [extracellular]
   MetaNetX MNXR97224

237. Production of Dodecanoylcarnitine
   L-Carnitine + Lauroyl Coenzyme A <-> CoA + Lauroyl Carnitine  (cytoplasm)
   Genes: Cpt1a or Cpt1b or Cpt1c

238. Transport of Lauroyl Carnitine into Extra Cellular Space
   Lauroyl Carnitine [cytoplasm] -> Lauroyl Carnitine [extracellular]

239. Production of Dodecenoylcarnitine
   L-Carnitine + Trans-Dodec-2-Enoyl Coenzyme A <-> CoA + Dodecenoyl Carnitine  (cytoplasm)
   Genes: Cpt1a or Cpt1b or Cpt1c

240. Transport of Dodecenoyl Carnitine into Extra Cellular Space
   Dodecenoyl Carnitine [cytoplasm] -> Dodecenoyl Carnitine [extracellular]

241. Production of 3-OHdodecanoylcarnitinec
   (S)-3-Hydroxydodecanoyl Coenzyme A + L-Carnitine <-> 3-Hydroxydodecanoylcarnitine + CoA  (cytoplasm)
   Genes: Cpt1a or Cpt1b or Cpt1c
   MetaNetX MNXR96379

242. Transport of 3-hydroxydodecanoyl carnitine into extra cellular space
   3-Hydroxydodecanoylcarnitine [cytoplasm] -> 3-Hydroxydodecanoylcarnitine [extracellular]
   MetaNetX MNXR97212

243. Carnitine O-palmitoyltransferase
   L-Carnitine + Myristoyl Coenzyme A <-> CoA + Tetradecenoylcarnitine(5)  (cytoplasm)
   Genes: Cpt1a or Cpt1b or Cpt1c
   Rhea 44832, 44833; MetaNetX MNXR128236

244. Transport into the mitochondria (carnitine)
   Tetradecenoylcarnitine(5) [cytoplasm] <-> Tetradecenoylcarnitine(5) [mitochondrion]
   Genes: Slc25a20
   MetaNetX MNXR138848

245. Transport of myristoyl carnitine into extra cellular space
   Tetradecenoylcarnitine(5) [cytoplasm] -> Tetradecenoylcarnitine(5) [extracellular]
   MetaNetX MNXR138848

246. Carnitine O-Palmitoyltransferase
   9E-Tetradecenoyl Coenzyme A + L-Carnitine + H+ + NADH <-> CoA + Tetradecenoylcarnitine(5) + NAD+  (cytoplasm)
   Genes: Cpt1a or Cpt1c or Cpt1b

247. Production of Tetradecenoylcarnitine
   L-Carnitine + Tetradecenoyl Coenzyme A <-> CoA + Tetradecenoyl Carnitine  (cytoplasm)
   Genes: Cpt1a or Cpt1b or Cpt1c

248. Transport of Tetradecenoyl Carnitine into Extra Cellular Space
   Tetradecenoyl Carnitine [cytoplasm] -> Tetradecenoyl Carnitine [extracellular]

249. Production of 3-Hydroxytetradecenoyl Carnitine
   3-Hydroxy Tetradecenoyl-7 Coenzyme A + L-Carnitine <-> 3-Hydroxy Tetradecenoyl-7-Carnitine + CoA  (cytoplasm)
   Genes: Cpt1a or Cpt1b or Cpt1c

250. Excretion of 3-Hydroxy Tetradecenoyl-7-Carnitine
   3-Hydroxy Tetradecenoyl-7-Carnitine [cytoplasm] -> 3-Hydroxy Tetradecenoyl-7-Carnitine [extracellular]

251. Production of Tetradecadienoylcarnitine
   L-Carnitine + Tetradecadienoyl Coenzyme A <-> CoA + Tetradecadienoyl Carnitine  (cytoplasm)
   Genes: Cpt1a or Cpt1b or Cpt1c

252. Transport of Tetradecadienoyl Carnitine into Extra Cellular Space
   Tetradecadienoyl Carnitine [cytoplasm] -> Tetradecadienoyl Carnitine [extracellular]

253. Production of 3-Hydroxytetradeca Dienoyl Carnitine
   3-Hydroxy Trans5,8Tetradecadienoyl Coenzyme A + L-Carnitine <-> 3-Hydroxy Trans5,8Tetradecadienoyl Carnitine + CoA  (cytoplasm)
   Genes: Cpt1a or Cpt1b or Cpt1c

254. Excretion of 3-Hydroxy Trans5,8Tetradecadienoyl Carnitine
   3-Hydroxy Trans5,8Tetradecadienoyl Carnitine [cytoplasm] -> 3-Hydroxy Trans5,8Tetradecadienoyl Carnitine [extracellular]

255. Production of 3-Hydroxyhexadecenoylcarnitine
   3-Hydroxyhexadecenoyl Coenzyme A + L-Carnitine <-> 3-Hydroxyhexadecenoylcarnitine + CoA  (cytoplasm)
   Genes: Cpt1a or Cpt1b or Cpt1c

256. Transport of 3-Hydroxyhexadecenoyl Carnitine into Extra Cellular Space
   3-Hydroxyhexadecenoylcarnitine [cytoplasm] -> 3-Hydroxyhexadecenoylcarnitine [extracellular]

257. Production of 3-Hydroxy Hexadecadienoyl Carnitine
   3-Hydroxy Trans7,10-Hexadecadienoyl Coenzyme A + L-Carnitine <-> 3-Hydroxy Trans7,10-Hexadecadienoyl Carnitine + CoA  (cytoplasm)
   Genes: Cpt1a or Cpt1b or Cpt1c

258. Excretion of 3-Hydroxy Trans7,10-Hexadecadienoyl Carnitine
   3-Hydroxy Trans7,10-Hexadecadienoyl Carnitine [cytoplasm] -> 3-Hydroxy Trans7,10-Hexadecadienoyl Carnitine [extracellular]

259. Production of Hexadecanedioylcarnitine
   L-Carnitine + Hexadecanedioyl Coenzyme A <-> Hexadecanedioic Acid Mono-L-Carnitine Ester + CoA  (cytoplasm)
   Genes: Cpt1a or Cpt1b or Cpt1c

260. Transport of Hexadecanedioic Acid Mono-L-Carnitine Ester into Extra Cellular Space
   Hexadecanedioic Acid Mono-L-Carnitine Ester [cytoplasm] -> Hexadecanedioic Acid Mono-L-Carnitine Ester [extracellular]

261. Production of 3-hydroxyhexadecanoylcarnitinec
   3-Hydroxyhexadecanoyl Coenzyme A + L-Carnitine <-> 3-Hydroxyhexadecanoylcarnitine + CoA  (cytoplasm)
   Genes: Cpt1a or Cpt1b or Cpt1c
   MetaNetX MNXR96392

262. Transport of 3-hydroxyhexadecanoyl carnitine into extra cellular space
   3-Hydroxyhexadecanoylcarnitine [cytoplasm] -> 3-Hydroxyhexadecanoylcarnitine [extracellular]
   MetaNetX MNXR100618

263. Production of 3-Hydroxyoctadecenoylcarnitinec
   3-Hydroxyoctadecenoyl Coenzyme A + L-Carnitine <-> 3-Hydroxy-Octadecenoyl Carnitine + CoA  (cytoplasm)
   Genes: Cpt1a or Cpt1b or Cpt1c

264. Transport of 3-Hydroxy-Octadecenoyl Carnitine into Extra Cellular Space
   3-Hydroxy-Octadecenoyl Carnitine [cytoplasm] -> 3-Hydroxy-Octadecenoyl Carnitine [extracellular]

265. Production of 3-Hydroxyoctadecadienoylcarnitine
   3-Hydroxyoctadecadienoyl Coenzyme A + L-Carnitine <-> 3-Hydroxyoctadecadienoylcarnitine + CoA  (cytoplasm)
   Genes: Cpt1a or Cpt1b or Cpt1c

266. Transport of 3-Hydroxyoctadecadienoyl Carnitine into Extra Cellular Space
   3-Hydroxyoctadecadienoylcarnitine [cytoplasm] -> 3-Hydroxyoctadecadienoylcarnitine [extracellular]

267. Production of 3-Hydroxyoctadecanoylcarnitine
   (S)-3-Hydroxyoctadecanoyl Coenzyme A + L-Carnitine <-> 3-Hydroxyoctadecanoyl Carnitine + CoA  (cytoplasm)
   Genes: Cpt1a or Cpt1b or Cpt1c

268. Transport of 3-Hydroxyoctadecanoyl Carnitine into Extra Cellular Space
   3-Hydroxyoctadecanoyl Carnitine [cytoplasm] -> 3-Hydroxyoctadecanoyl Carnitine [extracellular]

269. Production of propionylcarnitine
   L-Carnitine + Propanoyl Coenzyme A <-> CoA + O-Propanoylcarnitine  (cytoplasm)
   Genes: Cpt1a or Cpt1b or Cpt1c
   MetaNetX MNXR96409

270. Transport into the mitochondria from cytosol (carnitine)
   O-Propanoylcarnitine [cytoplasm] <-> O-Propanoylcarnitine [mitochondrion]
   Genes: Slc25a20
   MetaNetX MNXR102418

271. Transport of butyryl carnitine in the mitochondrial matrix for final hydrolysis
   Butyryl Carnitine + CoA <-> Butanoyl Coenzyme A + L-Carnitine  (mitochondrion)
   Genes: Cpt2
   Rhea 44980, 44981; MetaNetX MNXR96414

272. Beta oxidation of med/long chain fatty acid
   Butanoyl Coenzyme A + CoA + FAD + H2O + NAD+ -> 2 Acetyl Coenzyme A + FADH2 + H+ + NADH  (mitochondrion)
   Genes: Acads and Echs1 and Hadh and Acaa2
   MetaNetX MNXR99368

273. Transport of 11-Octadecenoyl Carnitine into the Mitochondrial Matrix
   CoA + 11-Octadecenoyl Carnitine <-> L-Carnitine + 11-Octadecenoyl Coenzyme A  (mitochondrion)
   Genes: Cpt2

274. Transport of Octadecenoyl Coenzyme A into Mitochondrial Matrix
   CoA + Octadecenoyl Carnitine (Hypothetical, Position Of Double Bond Unknown) <-> L-Carnitine + Octadecenoyl Coenzyme A  (mitochondrion)
   Genes: Cpt2

275. Fatty Acid Beta Oxidation (C18:1->C18:1Oh), Mitochondrial
   FAD + H2O + Octadecenoyl Coenzyme A -> 3-Hydroxyoctadecenoyl Coenzyme A + FADH2  (mitochondrion)
   Genes: Acadvl and Hadha

276. Transport of 3-Hydroxyoctadecenoylcoa from Mitochondria into the Cytosol
   3-Hydroxyoctadecenoyl Coenzyme A [mitochondrion] <-> 3-Hydroxyoctadecenoyl Coenzyme A [cytoplasm]
   Genes: Dbi

277. Beta Oxidation Fatty Acid
   5 CoA + 4 FAD + 5 H2O + 5 NAD+ + 11-Octadecenoyl Coenzyme A -> 5 Acetyl Coenzyme A + 4 FADH2 + 5 H+ + 5 NADH + Octanoyl Coenzyme A (N-C8:0 Coenzyme A)  (mitochondrion)
   Genes: Acads or Acadm

278. Acyl-CoA Oxidase
   Octanoyl Coenzyme A (N-C8:0 Coenzyme A) + Ubiquinone-10 -> (2E)-Octenoyl Coenzyme A + Ubiquinol-10  (mitochondrion)
   Genes: Acox3 or Acox1

279. Fatty Acid Beta Oxidation (C8->C6), Mitochondrial
   CoA + FAD + H2O + NAD+ + Octanoyl Coenzyme A (N-C8:0 Coenzyme A) -> Acetyl Coenzyme A + FADH2 + H+ + Hexanoyl Coenzyme A (N-C6:0Coenzyme A) + NADH  (mitochondrion)
   Genes: Acadm and Echs1 and Hadh and Acaa2

280. Fatty Acid Beta Oxidation (C6->C4), Mitochondrial
   CoA + FAD + H2O + Hexanoyl Coenzyme A (N-C6:0Coenzyme A) + NAD+ -> Acetyl Coenzyme A + Butanoyl Coenzyme A + FADH2 + H+ + NADH  (mitochondrion)
   Genes: Acadm and Echs1 and Hadh and Acaa2

281. Transport of Hexanoyl Coenzyme A (N-C6:0CoA) from Mitochondria into Cytosol
   Hexanoyl Coenzyme A (N-C6:0Coenzyme A) [mitochondrion] -> Hexanoyl Coenzyme A (N-C6:0Coenzyme A) [cytoplasm]
   Genes: Dbi

282. Production of Hexanoylcarnitine
   L-Carnitine + Hexanoyl Coenzyme A (N-C6:0Coenzyme A) <-> Hexanoyl Carnitine + CoA  (cytoplasm)
   Genes: Cpt1a or Cpt1b or Cpt1c

283. Transport of Hexanoyl Carnitine into the Extra Cellular Fluid
   Hexanoyl Carnitine [cytoplasm] -> Hexanoyl Carnitine [extracellular]

284. Fatty-acid-CoA thioesterase (hexanoate)
   H2O + Hexanoyl Coenzyme A (N-C6:0Coenzyme A) <-> CoA + H+ + Hexanoate (N-C6:0)  (cytoplasm)
   MetaNetX MNXR99139

285. Formation of Hexanoic Acid
   H2O + Hexanoyl Coenzyme A (N-C6:0Coenzyme A) -> Caproic Acid + CoA + H+  (cytoplasm)

286. Formation of 5-Hydroxy-Hexanoate
   Caproic Acid + H+ + NADPH + Oxygen -> 5-Hydroxyhexanoic Acid + H2O + NADP+  (cytoplasm)

287. Acyl-Coenzyme A Hydrolase, Mitochondrial
   H2O + Hexanoyl Coenzyme A (N-C6:0Coenzyme A) -> CoA + H+ + Hexanoate (N-C6:0)  (mitochondrion)

288. Acyl-CoA dehydrogenase (6:0)
   FAD + Hexanoyl Coenzyme A (N-C6:0Coenzyme A) -> FADH2 + Trans-Hex-2-Enoyl Coenzyme A  (mitochondrion)
   Genes: Acadsb

289. Fatty Acid Beta Oxidation (C6:1->C4:0), Mitochondrial
   CoA + H2O + Trans-Hex-2-Enoyl Coenzyme A + NAD+ -> Acetyl Coenzyme A + Butanoyl Coenzyme A + H+ + NADH  (mitochondrion)
   Genes: Echs1 and Hadh and Acaa2

290. Medium-Chain Acyl Coenzyme A Dehydrogenase
   FAD + Octanoyl Coenzyme A (N-C8:0 Coenzyme A) -> (2E)-Octenoyl Coenzyme A + FADH2  (mitochondrion)
   Genes: Acadm or Acad9

291. Fatty Acid Beta Oxidation (C18:1->C16:1), Mitochondrial
   CoA + FAD + H2O + NAD+ + 11-Octadecenoyl Coenzyme A -> Acetyl Coenzyme A + FADH2 + H+ + Palmitoleyl Coenzyme A + NADH  (mitochondrion)
   Genes: Acadvl and Hadha and Hadhb

292. Beta oxidation  fatty acid
   4 CoA + 3 FAD + 4 H2O + Palmitoleyl Coenzyme A + 4 NAD+ -> 4 Acetyl Coenzyme A + 3 FADH2 + 4 H+ + 4 NADH + Octanoyl Coenzyme A (N-C8:0 Coenzyme A)  (mitochondrion)
   Genes: Acads or Acadm
   MetaNetX MNXR99302

293. Fatty Acid Beta Oxidation (C16:1->C14:1), Mitochondrial
   CoA + FAD + H2O + Palmitoleyl Coenzyme A + NAD+ -> Acetyl Coenzyme A + FADH2 + H+ + NADH + 7-Tetradecenoyl Coenzyme A  (mitochondrion)
   Genes: Acadvl and Hadha and Hadhb

294. Fatty Acid Beta Oxidation (C14:1->C12:1), Mitochondrial
   CoA + FAD + H2O + NAD+ + 7-Tetradecenoyl Coenzyme A -> Acetyl Coenzyme A + 5-Dodecenoyl Coenzyme A + FADH2 + H+ + NADH  (mitochondrion)
   Genes: Acadvl and Hadha and Hadhb

295. Fatty Acid Beta Oxidation (C12:1->C10:1), Mitochondrial
   CoA + 5-Dodecenoyl Coenzyme A + FAD + H2O + NAD+ -> Acetyl Coenzyme A + 3-Decenoyl Coenzyme A + FADH2 + H+ + NADH  (mitochondrion)
   Genes: Acadm and Echs1 and Hadh and Acaa2

296. Fatty Acid Beta Oxidation (C14:1->C14:1Oh), Mitochondrial
   FAD + H2O + 7-Tetradecenoyl Coenzyme A -> 3-Hydroxy Tetradecenoyl-7 Coenzyme A + FADH2  (mitochondrion)
   Genes: Acadvl and Hadha

297. Transport of 3-Hydroxytetradecenoyl Coenzyme A from Mitochondria into Cytosol
   3-Hydroxy Tetradecenoyl-7 Coenzyme A [mitochondrion] <-> 3-Hydroxy Tetradecenoyl-7 Coenzyme A [cytoplasm]
   Genes: Dbi

298. Production of 3-Hydroxyhexadecenoylcoa
   FAD + H2O + Palmitoleyl Coenzyme A -> 3-Hydroxyhexadecenoyl Coenzyme A + FADH2  (mitochondrion)
   Genes: Acadvl and Hadha

299. Transport of 3-Hydroxyhexadecenoylcoa from Mitochondria into the Cytosol
   3-Hydroxyhexadecenoyl Coenzyme A [mitochondrion] <-> 3-Hydroxyhexadecenoyl Coenzyme A [cytoplasm]
   Genes: Dbi

300. Beta oxidation of long chain fatty acid
   6 CoA + 6 FAD + 6 H2O + 6 NAD+ + Myristoyl Coenzyme A -> 7 Acetyl Coenzyme A + 6 FADH2 + 6 H+ + 6 NADH  (mitochondrion)
   Genes: Acads or Acadm
   MetaNetX MNXR99281

301. Trans-Tetradec-2-Enoyl Coenzyme A Reductase
   NADP+ + Myristoyl Coenzyme A <-> (2E)-Tetradecenoyl Coenzyme A + H+ + NADPH  (mitochondrion)
   Genes: Pecr or Mecr

302. (S)-3-Hydroxytetradecanoyl Coenzyme A Hydro-Lyase
   (2E)-Tetradecenoyl Coenzyme A + H2O -> (S)-3-Hydroxytetradecanoyl Coenzyme A  (mitochondrion)
   Genes: Hadha and Ehhadh and Echs1

303. Acyl-CoA Oxidase
   Ubiquinone-10 + Myristoyl Coenzyme A -> (2E)-Tetradecenoyl Coenzyme A + Ubiquinol-10  (mitochondrion)
   Genes: Acox3 or Acox1

304. Beta oxidation of long chain fatty acid
   CoA + FAD + H2O + NAD+ + Myristoyl Coenzyme A -> Acetyl Coenzyme A + Lauroyl Coenzyme A + FADH2 + H+ + NADH  (mitochondrion)
   Genes: Acadvl and Hadha and Hadhb
   MetaNetX MNXR99282

305. Fatty Acid Beta Oxidation (C12->Ohc12), Mitochondrial
   Lauroyl Coenzyme A + FAD + H2O -> (S)-3-Hydroxydodecanoyl Coenzyme A + FADH2  (mitochondrion)
   Genes: Acadm and Echs1

306. Transport of (S)-3-Hydroxydodecanoyl-CoA from mitochondria into the cytosol
   (S)-3-Hydroxydodecanoyl Coenzyme A [mitochondrion] <-> (S)-3-Hydroxydodecanoyl Coenzyme A [cytoplasm]
   Genes: Dbi
   MetaNetX MNXR100585

307. Acyl-CoA dehydrogenase (12:0)
   Lauroyl Coenzyme A + FAD -> Trans-Dodec-2-Enoyl Coenzyme A + FADH2  (mitochondrion)
   Genes: Acadvl or Acadl or Acadm or Acad9

308. Fatty Acid Beta Oxidation (C14->C14Oh), Mitochondrial
   FAD + H2O + Myristoyl Coenzyme A -> (S)-3-Hydroxytetradecanoyl Coenzyme A + FADH2  (mitochondrion)
   Genes: Acadvl and Hadha

309. Medium-Chain Acyl Coenzyme A Dehydrogenase
   FAD + Myristoyl Coenzyme A -> (2E)-Tetradecenoyl Coenzyme A + FADH2  (mitochondrion)
   Genes: Acadvl or Acadl or Acadm or Acad9

310. Enoyl Coenzyme A Hydratase
   9 CoA + 4 FAD + 9 H2O + 9 NAD+ + Eicosa-5,8,11,14,17-All-Cis-Pentaenoyl Coenzyme A -> 10 Acetyl Coenzyme A + 4 FADH2 + 9 H+ + 9 NADH  (mitochondrion)
   Genes: Acaa1b or Hsd17b10 or Acadvl or Hadha or Acadl or Acadm or Echs1 or Hadhb or Hadh or Acaa2 or Acad9

311. Fatty Acid Beta Oxidation (C18:4->C16:4), Mitochondrial
   CoA + FAD + H2O + NAD+ + Stearidonoyl Coenzyme A -> 4,7,10,13-Hexadecatetraenoyl Coenzyme A + Acetyl Coenzyme A + FADH2 + H+ + NADH  (mitochondrion)
   Genes: Acadvl and Hadha and Hadhb

312. Fatty Acid Beta Oxidation (C16:4->C16:5), Mitochondrial
   4,7,10,13-Hexadecatetraenoyl Coenzyme A + FAD -> FADH2 + 2,4,7,10,13-Hexadecapentaenoyl Coenzyme A  (mitochondrion)
   Genes: Acadvl

313. Fatty Acid Beta Oxidation (C16:5->C16:4), Mitochondrial
   H+ + 2,4,7,10,13-Hexadecapentaenoyl Coenzyme A + NADPH -> 3,7,10,13-Hexadecatetraenoyl Coenzyme A + NADP+  (mitochondrion)
   Genes: Decr1

314. Isomerization (C16:4), Mitochondrial
   3,7,10,13-Hexadecatetraenoyl Coenzyme A -> 2,7,10,13-Hexadecatetraenoyl Coenzyme A  (mitochondrion)
   Genes: Eci1

315. Fatty Acid Beta Oxidation (C16:4->C14:3), Mitochondrial
   2,7,10,13-Hexadecatetraenoyl Coenzyme A + CoA + H2O + NAD+ -> 5,8,11-Tetradecatrienoyl Coenzyme A + Acetyl Coenzyme A + H+ + NADH  (mitochondrion)
   Genes: Hadha and Hadhb

316. Fatty Acid Beta Oxidation (C14:3->C12:3), Mitochondrial
   5,8,11-Tetradecatrienoyl Coenzyme A + CoA + FAD + H2O + NAD+ -> 3,6,9-Dodecatrienoyl Coenzyme A + Acetyl Coenzyme A + FADH2 + H+ + NADH  (mitochondrion)
   Genes: Acadvl and Hadha and Hadhb

317. Isomerization (C12:3), Mitochondrial
   3,6,9-Dodecatrienoyl Coenzyme A -> 2,6,9-Dodecatrienoyl Coenzyme A  (mitochondrion)
   Genes: Eci1

318. Fatty Acid Beta Oxidation (C12:3->C10:2), Mitochondrial
   2,6,9-Dodecatrienoyl Coenzyme A + CoA + H2O + NAD+ -> Acetyl Coenzyme A + 4,7-Decadienoyl Coenzyme A + H+ + NADH  (mitochondrion)
   Genes: Echs1 and Hadh and Acaa2

319. Fatty Acid Beta Oxidation (C10:2->C10:3), Mitochondrial
   4,7-Decadienoyl Coenzyme A + FAD -> 2,4,7-Decatrienoyl Coenzyme A + FADH2  (mitochondrion)
   Genes: Acadm

320. Fatty Acid Beta Oxidation (C10:3->C10:2), Mitochondrial
   2,4,7-Decatrienoyl Coenzyme A + H+ + NADPH -> 3,7-Decadienoyl Coenzyme A + NADP+  (mitochondrion)
   Genes: Decr1

321. Isomerization (C10:2), Mitochondrial
   3,7-Decadienoyl Coenzyme A -> 2,7-Decadienoyl Coenzyme A  (mitochondrion)
   Genes: Eci1

322. Fatty Acid Beta Oxidation (C10:2->C8:1), Mitochondrial
   2,7-Decadienoyl Coenzyme A + CoA + H2O + NAD+ -> Acetyl Coenzyme A + H+ + NADH + 5-Octenoyl Coenzyme A  (mitochondrion)
   Genes: Echs1 and Hadh and Acaa2

323. Fatty Acid Beta Oxidation (C8:1->C6:1), Mitochondrial
   CoA + FAD + H2O + NAD+ + 5-Octenoyl Coenzyme A -> Acetyl Coenzyme A + FADH2 + H+ + 3-Hexenoyl Coenzyme A + NADH  (mitochondrion)
   Genes: Acadm and Echs1 and Hadh and Acaa2

324. Isomerization (C6:1), Mitochondrial
   3-Hexenoyl Coenzyme A -> Trans-Hex-2-Enoyl Coenzyme A  (mitochondrion)
   Genes: Eci1

325. Enoyl Coenzyme A Hydratase
   8 CoA + 4 FAD + 8 H2O + 8 NAD+ + Stearidonoyl Coenzyme A -> 9 Acetyl Coenzyme A + 4 FADH2 + 8 H+ + 8 NADH  (mitochondrion)
   Genes: Acaa1b or Hsd17b10 or Acadvl or Hadha or Acadl or Acadm or Echs1 or Hadhb or Hadh or Acaa2 or Acad9

326. Beta oxidation of long chain fatty acid (odd chain)
   6 CoA + 6 FAD + 6 H2O + 6 NAD+ + Pentadecanoyl Coenzyme A -> 6 Acetyl Coenzyme A + 6 FADH2 + 6 H+ + 6 NADH + Propanoyl Coenzyme A  (mitochondrion)
   Genes: Acads or Acadm
   MetaNetX MNXR99291

327. Acetyl Coenzyme A C-Acyltransferase
   3-Oxo-(2S)-Methylisocapryloyl Coenzyme A + CoA <-> 4-Methyl-Pentanoyl Coenzyme A + Propanoyl Coenzyme A  (mitochondrion)
   Genes: Acaa2 or Hadhb or Hadha

328. RE3186M
   4-Methyl-Pentanoyl Coenzyme A + FAD <-> 4-Methyl-Trans-2-Pentenoyl Coenzyme A + FADH2  (mitochondrion)
   Genes: Acadm or Acadl or Acadsb

329. Enoyl Coenzyme A Hydratase
   4-Methyl-Trans-2-Pentenoyl Coenzyme A + H2O <-> 3(S)-Hydroxy-4-Methyl-Pentanoyl Coenzyme A  (mitochondrion)
   Genes: Echs1 or Hadha or Ehhadh or Hadhb

330. 3-Hydroxyacyl Coenzyme A Dehydrogenase
   3(S)-Hydroxy-4-Methyl-Pentanoyl Coenzyme A + NAD+ <-> 3-Oxo-4-Methyl-Pentanoyl Coenzyme A + H+ + NADH  (mitochondrion)
   Genes: Hadha or Hsd17b4 or Ehhadh or Hadh or Hsd17b10 or Hadhb

331. Fatty Acid Beta Oxidation (C15->C13), Mitochondrial
   CoA + FAD + H2O + NAD+ + Pentadecanoyl Coenzyme A -> Acetyl Coenzyme A + FADH2 + H+ + NADH + Tridecanoyl Coenzyme A  (mitochondrion)
   Genes: Acadvl and Hadha and Hadhb

332. Fatty Acid Beta Oxidation (C13->C11), Mitochondrial
   CoA + FAD + H2O + NAD+ + Tridecanoyl Coenzyme A -> Acetyl Coenzyme A + FADH2 + H+ + NADH + Undecanoyl Coenzyme A  (mitochondrion)
   Genes: Acadvl and Hadha and Hadhb

333. Fatty Acid Beta Oxidation (C11->C9), Mitochondrial
   CoA + FAD + H2O + NAD+ + Undecanoyl Coenzyme A -> Acetyl Coenzyme A + FADH2 + H+ + NADH + Nonanoyl Coenzyme A  (mitochondrion)
   Genes: Acadm and Echs1 and Hadh and Acaa2

334. Fatty Acid Beta Oxidation (C9->C7), Mitochondrial
   CoA + FAD + H2O + NAD+ + Nonanoyl Coenzyme A -> Acetyl Coenzyme A + FADH2 + H+ + Heptanoyl Coenzyme A + NADH  (mitochondrion)
   Genes: Acadm and Echs1 and Hadh and Acaa2

335. Fatty Acid Beta Oxidation (C7->C5), Mitochondrial
   CoA + FAD + H2O + Heptanoyl Coenzyme A + NAD+ -> Acetyl Coenzyme A + FADH2 + H+ + NADH + Pentanoyl Coenzyme A  (mitochondrion)
   Genes: Acadm and Echs1 and Hadh and Acaa2

336. Fatty Acid Beta Oxidation (C5->C3), Mitochondrial
   CoA + FAD + H2O + NAD+ + Pentanoyl Coenzyme A -> Acetyl Coenzyme A + FADH2 + H+ + NADH + Propanoyl Coenzyme A  (mitochondrion)
   Genes: Acads and Echs1 and Hadh and Acaa2

337. Medium-Chain Acyl Coenzyme A Dehydrogenase
   FAD + Pentadecanoyl Coenzyme A -> (2E)-Pentadecenoyl Coenzyme A + FADH2  (mitochondrion)
   Genes: Acadvl or Acadl or Acadm or Acad9

338. Enoyl Coenzyme A Hydratase
   (2E)-Pentadecenoyl Coenzyme A + H2O -> 3-Hydroxypentadecanoyl Coenzyme A  (mitochondrion)
   Genes: Hadha or Echs1

339. 3-Hydroxyacyl Coenzyme A Dehydrogenase
   3-Hydroxypentadecanoyl Coenzyme A + NAD+ -> 3-Oxopentadecanoyl Coenzyme A + H+ + NADH  (mitochondrion)
   Genes: Hsd17b10 or Hadha or Hadh

340. Acetyl Coenzyme A C-Acyltransferase
   3-Oxopentadecanoyl Coenzyme A + CoA -> Tridecanoyl Coenzyme A + Acetyl Coenzyme A  (mitochondrion)
   Genes: Hadha or Hadhb or Acaa2

341. Medium-Chain Acyl Coenzyme A Dehydrogenase
   Tridecanoyl Coenzyme A + FAD -> (2E)-Tridecenoyl Coenzyme A + FADH2  (mitochondrion)
   Genes: Acadvl or Acadl or Acadm or Acad9

342. Enoyl Coenzyme A Hydratase
   (2E)-Tridecenoyl Coenzyme A + H2O -> 3-Hydroxytridecanoyl Coenzyme A  (mitochondrion)
   Genes: Hadha or Echs1

343. 3-Hydroxyacyl Coenzyme A Dehydrogenase
   3-Hydroxytridecanoyl Coenzyme A + NAD+ -> 3-Oxotridecanoyl Coenzyme A + H+ + NADH  (mitochondrion)
   Genes: Hsd17b10 or Hadha or Hadh

344. Acetyl Coenzyme A C-Acyltransferase
   3-Oxotridecanoyl Coenzyme A + CoA -> Undecanoyl Coenzyme A + Acetyl Coenzyme A  (mitochondrion)
   Genes: Hadha or Hadhb or Acaa2

345. Medium-Chain Acyl Coenzyme A Dehydrogenase
   Undecanoyl Coenzyme A + FAD -> (2E)-Undecenoyl Coenzyme A + FADH2  (mitochondrion)
   Genes: Acadm or Acad9

346. Enoyl Coenzyme A Hydratase
   (2E)-Undecenoyl Coenzyme A + H2O -> 3-Hydroxyundecanoyl Coenzyme A  (mitochondrion)
   Genes: Hadha or Echs1

347. 3-Hydroxyacyl Coenzyme A Dehydrogenase
   3-Hydroxyundecanoyl Coenzyme A + NAD+ -> 3-Oxoundecanoyl Coenzyme A + H+ + NADH  (mitochondrion)
   Genes: Hsd17b10 or Hadha or Hadh

348. Acetyl Coenzyme A C-Acyltransferase
   3-Oxoundecanoyl Coenzyme A + CoA -> Nonanoyl Coenzyme A + Acetyl Coenzyme A  (mitochondrion)
   Genes: Hadha or Hadhb or Acaa2

349. Medium-Chain Acyl Coenzyme A Dehydrogenase
   Nonanoyl Coenzyme A + FAD -> (2E)-Nonenoyl Coenzyme A + FADH2  (mitochondrion)
   Genes: Acadm or Acad9

350. Enoyl Coenzyme A Hydratase
   (2E)-Nonenoyl Coenzyme A + H2O -> 3-Hydroxynonanoyl Coenzyme A  (mitochondrion)
   Genes: Hadha or Echs1

351. 3-Hydroxyacyl Coenzyme A Dehydrogenase
   3-Hydroxynonanoyl Coenzyme A + NAD+ -> 3-Oxononanoyl Coenzyme A + H+ + NADH  (mitochondrion)
   Genes: Hsd17b10 or Hadha or Hadh

352. Acetyl Coenzyme A C-Acyltransferase
   3-Oxononanoyl Coenzyme A + CoA -> Heptanoyl Coenzyme A + Acetyl Coenzyme A  (mitochondrion)
   Genes: Hadha or Hadhb or Acaa2

353. Medium-Chain Acyl Coenzyme A Dehydrogenase
   Heptanoyl Coenzyme A + FAD -> (2E)-Heptenoyl Coenzyme A + FADH2  (mitochondrion)
   Genes: Acadm or Acad9

354. Enoyl Coenzyme A Hydratase
   (2E)-Heptenoyl Coenzyme A + H2O -> 3-Hydroxyheptanoyl Coenzyme A  (mitochondrion)
   Genes: Hadha or Echs1

355. 3-Hydroxyacyl Coenzyme A Dehydrogenase
   3-Hydroxyheptanoyl Coenzyme A + NAD+ -> 3-Oxoheptanoyl Coenzyme A + H+ + NADH  (mitochondrion)
   Genes: Hsd17b10 or Hadha or Hadh

356. Acetyl Coenzyme A C-Acyltransferase
   3-Oxoheptanoyl Coenzyme A + CoA -> Pentanoyl Coenzyme A + Acetyl Coenzyme A  (mitochondrion)
   Genes: Hadha or Hadhb or Acaa2

357. 2-Methyl-Branched-Chain-Enoyl Coenzyme A Reductase
   Pentanoyl Coenzyme A + FAD -> (2E)-Pentenoyl Coenzyme A + FADH2  (mitochondrion)
   Genes: Acadsb

358. Enoyl Coenzyme A Hydratase
   (2E)-Pentenoyl Coenzyme A + H2O -> 3-Hydroxypentanoyl Coenzyme A  (mitochondrion)
   Genes: Hadha or Echs1

359. 3-Hydroxyacyl Coenzyme A Dehydrogenase
   3-Hydroxypentanoyl Coenzyme A + NAD+ -> 3-Oxopentanoyl Coenzyme A + H+ + NADH  (mitochondrion)
   Genes: Hsd17b10 or Hadha or Hadh

360. Acetyl Coenzyme A C-Acyltransferase
   3-Oxopentanoyl Coenzyme A + CoA -> Acetyl Coenzyme A + Propanoyl Coenzyme A  (mitochondrion)
   Genes: Hadha or Hadhb or Acaa2

361. Beta oxidation of fatty acid
   5 CoA + 5 H2O + Gamma-Linolenoyl Coenzyme A + 5 NAD+ + 2 Oxygen -> 5 Acetyl Coenzyme A + 2 Hydrogen Peroxide + 5 H+ + 5 NADH + Octanoyl Coenzyme A (N-C8:0 Coenzyme A)  (mitochondrion)
   Genes: Acadm or Acads
   MetaNetX MNXR99326

362. Fatty Acid Beta Oxidation (C18:3->C16:3), Mitochondrial
   CoA + FAD + H2O + Gamma-Linolenoyl Coenzyme A + NAD+ -> 4,7,10-Hexadecatrienoyl Coenzyme A + Acetyl Coenzyme A + FADH2 + H+ + NADH  (mitochondrion)
   Genes: Acadvl and Hadha and Hadhb

363. Fatty Acid Beta Oxidation (C16:3->C16:4), Mitochondrial
   4,7,10-Hexadecatrienoyl Coenzyme A + FAD -> FADH2 + 2,4,7,10-Hexadecatetraenoyl Coenzyme A  (mitochondrion)
   Genes: Acadvl

364. Fatty Acid Beta Oxidation (C16:4->C16:3), Mitochondrial
   H+ + 2,4,7,10-Hexadecatetraenoyl Coenzyme A + NADPH -> 3,7,10-Hexadecatrienoyl Coenzyme A + NADP+  (mitochondrion)
   Genes: Decr1

365. Isomerization (C16:3), Mitochondrial
   3,7,10-Hexadecatrienoyl Coenzyme A -> 2,7,10-Hexadecatrienoyl Coenzyme A  (mitochondrion)
   Genes: Eci1

366. Fatty Acid Beta Oxidation (C16:3->C14:2), Mitochondrial
   2,7,10-Hexadecatrienoyl Coenzyme A + CoA + H2O + NAD+ -> Acetyl Coenzyme A + H+ + NADH + 5,8-Tetradecadienoyl Coenzyme A  (mitochondrion)
   Genes: Hadha and Hadhb

367. Fatty Acid Beta Oxidation (C14:2->C12:2), Mitochondrial
   CoA + FAD + H2O + NAD+ + 5,8-Tetradecadienoyl Coenzyme A -> 3,6-Dodecadienoyl Coenzyme A + Acetyl Coenzyme A + FADH2 + H+ + NADH  (mitochondrion)
   Genes: Acadvl and Hadha and Hadhb

368. Isomerization (C12:2), Mitochondrial
   3,6-Dodecadienoyl Coenzyme A -> 2,6-Dodecadienoyl Coenzyme A  (mitochondrion)
   Genes: Eci1

369. Fatty Acid Beta Oxidation (C12:2->C10:1), Mitochondrial
   2,6-Dodecadienoyl Coenzyme A + CoA + H2O + NAD+ -> Acetyl Coenzyme A + 4-Decenoyl Coenzyme A + H+ + NADH  (mitochondrion)
   Genes: Echs1 and Hadh and Acaa2

370. Beta oxidation of fatty acid
   5 CoA + 2 FAD + 5 H2O + Alpha-Linolenoyl Coenzyme A + 5 NAD+ -> 5 Acetyl Coenzyme A + 2 FADH2 + 5 H+ + 5 NADH + Octanoyl Coenzyme A (N-C8:0 Coenzyme A)  (mitochondrion)
   Genes: Acadm or Acads
   MetaNetX MNXR99325

371. Fatty Acid Beta Oxidation (C18:3->C16:3), Mitochondrial
   CoA + FAD + H2O + Alpha-Linolenoyl Coenzyme A + NAD+ -> Acetyl Coenzyme A + FADH2 + H+ + 7,10,13-Hexadecatrienoyl Coenzyme A + NADH  (mitochondrion)
   Genes: Acadvl and Hadha and Hadhb

372. Fatty Acid Beta Oxidation (C16:3->C14:3), Mitochondrial
   CoA + FAD + H2O + 7,10,13-Hexadecatrienoyl Coenzyme A + NAD+ -> 5,8,11-Tetradecatrienoyl Coenzyme A + Acetyl Coenzyme A + FADH2 + H+ + NADH  (mitochondrion)
   Genes: Acadvl and Hadha and Hadhb

373. Hydrolysis of 7, 10, 13-Hexadecatrienoylcoa to 7, 10, 13-Hexadecatrienoic Acid
   H2O + 7,10,13-Hexadecatrienoyl Coenzyme A -> CoA + H+ + (Z,Z,Z)-7,10,13-Hexadecatrienoic Acid  (mitochondrion)
   Genes: Acot2 or Acot7 or Acot8 or Acot13

374. Enoyl Coenzyme A Hydratase
   8 CoA + 5 FAD + 8 H2O + Alpha-Linolenoyl Coenzyme A + 8 NAD+ -> 9 Acetyl Coenzyme A + 5 FADH2 + 8 H+ + 8 NADH  (mitochondrion)
   Genes: Acaa1b or Hsd17b10 or Acadvl or Hadha or Acadl or Acadm or Echs1 or Hadhb or Hadh or Acaa2 or Acad9

375. Beta oxidation of fatty acid
   5 CoA + 3 FAD + 5 H2O + Linoleic Coenzyme A + 5 NAD+ -> 5 Acetyl Coenzyme A + 3 FADH2 + 5 H+ + 5 NADH + Octanoyl Coenzyme A (N-C8:0 Coenzyme A)  (mitochondrion)
   Genes: Acadm or Acads
   MetaNetX MNXR99321

376. RE1516M
   FAD + Linoleic Coenzyme A <-> Trans,Cis,Cis-2,9,12-Octadecatrienoyl Coenzyme A + FADH2  (mitochondrion)
   Genes: Acadl or Acox1

377. Enoyl Coenzyme A Hydratase
   Trans,Cis,Cis-2,9,12-Octadecatrienoyl Coenzyme A + H2O <-> (3S)-3-Hydroxylinoleoyl Coenzyme A  (mitochondrion)
   Genes: Echs1 or Hadha or Ehhadh or Hadhb

378. 3-Hydroxyacyl Coenzyme A Dehydrogenase
   (3S)-3-Hydroxylinoleoyl Coenzyme A + NAD+ -> 3-Oxolinoleoyl Coenzyme A + H+ + NADH  (mitochondrion)
   Genes: Hadha or Hsd17b4 or Ehhadh or Hadh or Hsd17b10 or Hadhb

379. Fatty Acid Beta Oxidation (C18:2->C16:2), Mitochondrial
   CoA + FAD + H2O + Linoleic Coenzyme A + NAD+ -> Acetyl Coenzyme A + FADH2 + H+ + 7,10-Hexadecadienoyl Coenzyme A + NADH  (mitochondrion)
   Genes: Acadvl and Hadha and Hadhb

380. Fatty Acid Beta Oxidation (C16:2->C14:2), Mitochondrial
   CoA + FAD + H2O + 7,10-Hexadecadienoyl Coenzyme A + NAD+ -> Acetyl Coenzyme A + FADH2 + H+ + NADH + 5,8-Tetradecadienoyl Coenzyme A  (mitochondrion)
   Genes: Acadvl and Hadha and Hadhb

381. Fatty Acid Beta Oxidation (C18:2->C18:2Oh), Mitochondrial
   FAD + H2O + Linoleic Coenzyme A -> 3-Hydroxyoctadecadienoyl Coenzyme A + FADH2  (mitochondrion)
   Genes: Acadvl and Hadha

382. Transport of 3-Hydroxyoctadecadienoyl Coenzyme A from Mitochondria into Cytosol
   3-Hydroxyoctadecadienoyl Coenzyme A [mitochondrion] <-> 3-Hydroxyoctadecadienoyl Coenzyme A [cytoplasm]
   Genes: Dbi

383. Beta oxidation of fatty acid
   5 CoA + 3 FAD + 5 H2O + (6Z,9Z)-Octadecadienoyl Coenzyme A + 5 NAD+ -> 5 Acetyl Coenzyme A + 3 FADH2 + 5 H+ + 5 NADH + Octanoyl Coenzyme A (N-C8:0 Coenzyme A)  (mitochondrion)
   Genes: Acadm or Acads
   MetaNetX MNXR99322

384. Fatty Acid Beta Oxidation Trans (C18:2->C16:2), Mitochondrial
   CoA + FAD + H2O + (6Z,9Z)-Octadecadienoyl Coenzyme A + NAD+ -> Acetyl Coenzyme A + FADH2 + H+ + NADH + Trans7,10-Hexadecadienoyl Coenzyme A  (mitochondrion)
   Genes: Acadvl and Hadha and Hadhb

385. Fatty Acid Beta Oxidation (C16:2->C16:2Oh), Mitochondrial
   FAD + H2O + Trans7,10-Hexadecadienoyl Coenzyme A -> 3-Hydroxy Trans7,10-Hexadecadienoyl Coenzyme A + FADH2  (mitochondrion)
   Genes: Acadvl and Hadha

386. Transport of 3-Hydroxy Trans7, 10-Hexadecadienoylcoa from Mitochondria into Cytosol
   3-Hydroxy Trans7,10-Hexadecadienoyl Coenzyme A [mitochondrion] <-> 3-Hydroxy Trans7,10-Hexadecadienoyl Coenzyme A [cytoplasm]
   Genes: Dbi

387. Fatty Acid Beta Oxidation Trans (C16:2->C14:2), Mitochondrial
   CoA + FAD + H2O + NAD+ + Trans7,10-Hexadecadienoyl Coenzyme A -> Acetyl Coenzyme A + FADH2 + H+ + NADH + Trans5,8Tetradecadienoyl Coenzyme A  (mitochondrion)
   Genes: Acadvl and Hadha and Hadhb

388. Fatty Acid Beta Oxidation (C14:2->C14:2Oh), Mitochondrial
   FAD + H2O + Trans5,8Tetradecadienoyl Coenzyme A -> 3-Hydroxy Trans5,8Tetradecadienoyl Coenzyme A + FADH2  (mitochondrion)
   Genes: Acadvl and Hadha

389. Transport of 3-Hydroxytetradeca Dienoyl Coenzyme A from Mitochondria into Cytosol
   3-Hydroxy Trans5,8Tetradecadienoyl Coenzyme A [mitochondrion] <-> 3-Hydroxy Trans5,8Tetradecadienoyl Coenzyme A [cytoplasm]
   Genes: Dbi

390. Fatty Acid Beta Oxidation Trans (C14:2->C12:2), Mitochondrial
   CoA + FAD + H2O + NAD+ + Trans5,8Tetradecadienoyl Coenzyme A -> Acetyl Coenzyme A + FADH2 + H+ + NADH + Trans3,6Dodecadienoyl Coenzyme A  (mitochondrion)
   Genes: Acadvl and Hadha and Hadhb

391. Isomerization Trans (C12:2), Mitochondrial
   Trans3,6Dodecadienoyl Coenzyme A -> Trans2,6Dodecadienoyl Coenzyme A  (mitochondrion)
   Genes: Eci1